Phycisphaera-mikurensis (paromita98/RECONSTRUCTION-OF-GENOME-SCALE-METABOLIC-MODEL): adlupulone and adhumulone biosynthesis
Organism: Phycisphaera mikurensis
4 reactions and 2 genes.

1. Acetate:CoA ligase (AMP-forming), EC 6.2.1.1
   ATP + CoA + Acetate → H+ + AMP + PPi + Acetyl-CoA  (cytosol)
   Genes: NC_017080_1_2663486_2665486

2. ATP:acetate adenylyltransferase, EC 6.2.1.1
   ATP + Acetate → PPi + Acetyl adenylate  (cytosol)
   Genes: NC_017080_1_2663486_2665486

3. acetyl adenylate:CoA acetyltransferase, EC 6.2.1.1
   CoA + Acetyl adenylate → H+ + AMP + Acetyl-CoA  (cytosol)
   Genes: NC_017080_1_2663486_2665486

4. Isovaleryl-CoA:malonyl-CoA acyltransferase, EC 2.3.1.156
   3 H+ + 3 Malonyl-CoA + Isovaleryl-CoA → 3 CO2 + 4 CoA + 3-Methyl-1-(2,4,6-trihydroxyphenyl)butan-1-one  (cytosol)
   Genes: NC_017080_1_2797102_2798181